One subsystem of modelSbo (franciscozorrilla/Chalmers-iGEM2018), a genome-scale metabolic model of an organism or community that the file does not name: 80 reactions and 65 genes.

reaction | equation | compartment | EC | gene rule | PMID
3',5'-cyclic-nucleotide phosphodiesterase | 3',5'-cyclic dAMP + H2O → dAMP + H+ | cytoplasm | 3.1.4.53 | KQC40822.1 | -
3',5'-cyclic-nucleotide phosphodiesterase | 3',5'-cyclic IMP + H2O → H+ + IMP | cytoplasm | 3.1.4.53 | KQC40822.1 | -
5'-nucleotidase (IMP) | H2O + IMP → inosine + phosphate | cytoplasm | 3.1.3.99 | KQC41003.1 | -
inosine phosphorylase | inosine + phosphate ⇌ alpha-D-ribose 1-phosphate(2-) + hypoxanthine | cytoplasm | 2.4.2.1 | KQC42311.1 | -
phosphopentomutase | alpha-D-ribose 1-phosphate(2-) ⇌ ribose-5-phosphate | cytoplasm | 5.4.2.2, 5.4.2.7 | KQC41859.1 or KQC42024.1 or KQC42744.1 | -
phosphoribosylpyrophosphate synthetase | ATP + ribose-5-phosphate → AMP + H+ + PRPP | cytoplasm | 2.7.6.1 | (KQC45358.1 and KQC41193.1) or KQC41193.1 or KQC42789.1 or KQC43583.1 or KQC44414.1 or KQC45358.1 | -
adenine phosphoribosyltransferase | adenine + PRPP → AMP + diphosphate | cytoplasm | 2.4.2.7 | KQC41748.1 or KQC44563.1 | -
guanine phosphoribosyltransferase | guanine + PRPP → diphosphate + GMP | cytoplasm | 2.4.2.8 | KQC42855.1 or KQC44601.1 | -
guanylate kinase | ATP + GMP → ADP + GDP | cytoplasm | 2.7.4.8 | KQC44552.1 | -
guanylate kinase (GMP:dATP) | dATP + GMP ⇌ dADP + GDP | cytoplasm | 2.7.4.8 | KQC44552.1 | -
nucleoside diphosphate kinase | ATP + dADP → ADP + dATP | cytoplasm | 2.7.4.6 | KQC42691.1 | -
hypoxanthine phosphoribosyltransferase (Hypoxanthine) | hypoxanthine + PRPP → diphosphate + IMP | cytoplasm | 2.4.2.8 | KQC42855.1 or KQC44601.1 | -
adenylosuccinate synthase | GTP + IMP + L-aspartate → adenylo-succinate + GDP + 2 H+ + phosphate | cytoplasm | 6.3.4.4 | KQC41544.1 | -
adenylosuccinate lyase | adenylo-succinate ⇌ AMP + fumarate | cytoplasm | 4.3.2.2 | KQC42436.1 | -
IMP dehydrogenase | H2O + IMP + NAD → H+ + NADH + xanthosine-5-phosphate | cytoplasm | 1.1.1.205 | KQC41719.1 or KQC42500.1 or KQC43363.1 or KQC43364.1 or KQC44208.1 or KQC45779.1 or KQC45813.1 | -
GMP synthase | ATP + H2O + L-glutamine + xanthosine-5-phosphate → AMP + diphosphate + GMP + 2 H+ + L-glutamate | cytoplasm | 6.3.5.2 | KQC41967.1 | -
inosine monophosphate cyclohydrolase | phosphoribosyl-formamido-carboxamide ⇌ H2O + IMP | cytoplasm | 2.1.2.3, 3.5.4.10 | KQC41874.1 or KQC42155.1 | -
phosphoribosylpyrophosphate amidotransferase | H2O + L-glutamine + PRPP → 5-phosphoribosylamine + diphosphate + L-glutamate | cytoplasm | 2.4.2.14 | KQC42045.1 | -
phosphoribosylglycinamidine synthetase | 5-phosphoribosylamine + ATP + L-glycine → 5-phospho-ribosyl-glycineamide + ADP + H+ + phosphate | cytoplasm | 6.3.3.1, 6.3.4.13 | KQC44079.1 | -
glycinamide ribotide transformylase | 10-formyl-THF + 5-phospho-ribosyl-glycineamide → 5'-phosphoribosyl-N-formylglycineamide + H+ + THF | cytoplasm | 2.1.2.2 | KQC44593.1 | -
5'-phosphoribosylformyl glycinamidine synthetase | 5'-phosphoribosyl-N-formylglycineamide + ATP + H2O + L-glutamine → 5'-phosphoribosyl-N-formylglycineamidine + ADP + H+ + L-glutamate + phosphate | cytoplasm | 6.3.5.3 | KQC43824.1 | -
phopshoribosylaminoimidazole synthetase | 5'-phosphoribosyl-N-formylglycineamidine + ATP → 5'-phosphoribosyl-5-aminoimidazole + ADP + 2 H+ + phosphate | cytoplasm | 6.3.3.1, 6.3.4.13 | KQC44079.1 | -
phosphoribosylaminoimidazole-carboxylase | 5'-phosphoribosyl-5-aminoimidazole + ATP + CO2 + H2O → ADP + H+ + phosphate + phosphoribosyl-carboxy-aminoimidazole | cytoplasm | 4.1.1.21 | KQC41028.1 | -
phosphoribosyl amino imidazolesuccinocarbozamide synthetase | ATP + L-aspartate + phosphoribosyl-carboxy-aminoimidazole → 5'-phosphoribosyl-4-(N-succinocarboxamide)-5-aminoimidazole + ADP + H+ + phosphate | cytoplasm | 6.3.2.6 | KQC45764.1 | -
adenylosuccinate lyase (AICAR) | 5'-phosphoribosyl-4-(N-succinocarboxamide)-5-aminoimidazole → AICAR + fumarate | cytoplasm | 4.3.2.2 | KQC42436.1 | -
phosphoribosylaminoimidazolecarboxamide formyltransferase | 10-formyl-THF + AICAR ⇌ phosphoribosyl-formamido-carboxamide + THF | cytoplasm | 2.1.2.3, 3.5.4.10 | KQC41874.1 or KQC42155.1 | -
guanosine phosphorylase | guanosine + phosphate ⇌ alpha-D-ribose 1-phosphate(2-) + guanine | cytoplasm | 2.4.2.1 | KQC42311.1 | -
guanine deaminase | guanine + H+ + H2O → 9H-xanthine + ammonium | cytoplasm | 3.5.4.3 | KQC45177.1 | -
3',5'-cyclic-nucleotide phosphodiesterase | 3',5'-cyclic GMP + H2O → GMP + H+ | cytoplasm | 3.1.4.53 | KQC40822.1 | -
3',5'-cyclic-nucleotide phosphodiesterase | 3',5'-cyclic CMP + H2O → CMP + H+ | cytoplasm | 3.1.4.53 | KQC40822.1 | -
adenine deaminase | adenine + H+ + H2O → ammonium + hypoxanthine | cytoplasm | 3.5.4.2 | KQC41478.1 | -
adenosine deaminase | adenosine + H+ + H2O → ammonium + inosine | cytoplasm | 3.5.4.2 | KQC41478.1 | -
adenosine kinase | adenosine + ATP → ADP + AMP + H+ | cytoplasm | 2.7.1.20 | KQC42879.1 | -
adenosine monophosphate deaminase | AMP + H+ + H2O → ammonium + IMP | cytoplasm | 3.5.4.6 | KQC41736.1 | -
adenylate cyclase | ATP → 3',5'-cyclic AMP + diphosphate | cytoplasm | 4.6.1.1 | KQC42978.1 | -
3',5'-cyclic-nucleotide phosphodiesterase | 3',5'-cyclic AMP + H2O → AMP + H+ | cytoplasm | 3.1.4.17, 3.1.4.53 | KQC40822.1 or KQC44090.1 | -
adenylate kinase | AMP + ATP → 2 ADP | cytoplasm | 2.7.4.3 | KQC44227.1 or KQC44757.1 or KQC45113.1 | -
adenylate kinase | AMP + ATP → 2 ADP | mitochondrion | 2.7.4.10 | KQC44227.1 or KQC44757.1 | -
adenylate kinase (GTP) | AMP + GTP ⇌ ADP + GDP | mitochondrion | 2.7.4.10 | KQC44227.1 or KQC44757.1 | -
allantoinase, reaction | allantoin + H2O ⇌ allantoate + H+ | cytoplasm | 3.5.2.5 | KQC43184.1 | -
allantoate amidinohydrolase | allantoate + H2O ⇌ urea + ureidoglycolic acid | cytoplasm | 3.5.3.4 | KQC43182.1 | -
ureidoglycolate hydrolase | 2 H+ + H2O + ureidoglycolic acid → 2 ammonium + CO2 + glyoxylate | cytoplasm | 4.3.2.3 | KQC43179.1 | -
ATP adenylyltransferase | ADP + ATP + H+ → P(1),P(4)-bis(5'-adenosyl) tetraphosphate + phosphate | cytoplasm | 2.7.7.5, 2.7.7.53 | KQC44486.1 or KQC45307.1 | -
Ap4A hydrolase | H2O + P(1),P(4)-bis(5'-adenosyl) tetraphosphate ⇌ 2 ADP + 2 H+ | cytoplasm | 3.6.1.29 | KQC44689.1 | -
ATP adenylyltransferase | ADP + GTP + H+ → P1-(5'-adenosyl),P4-(5'-guanosyl) tetraphosphate + phosphate | cytoplasm | 2.7.7.5, 2.7.7.53 | KQC44486.1 or KQC45307.1 | -
ATP adenylyltransferase | GDP + GTP + H+ → P(1),P(4)-bis(5'-guanosyl) tetraphosphate + phosphate | cytoplasm | 2.7.7.5, 2.7.7.53 | KQC44486.1 or KQC45307.1 | -
deoxyadenosine deaminase | 2'-deoxyadenosine + H+ + H2O → 2'-deoxyinosine + ammonium | cytoplasm | 3.5.4.2 | KQC41478.1 | -
deoxyguanylate kinase (dGMP:ATP) | ATP + dGMP ⇌ ADP + dGDP | cytoplasm | 2.7.4.8 | KQC44552.1 | -
nucleoside diphosphate kinase | ATP + dGDP → ADP + dGTP | cytoplasm | 2.7.4.6 | KQC42691.1 | -
nucleoside diphosphatase | ADP + H2O → AMP + H+ + phosphate | cytoplasm | 3.6.1.5 | KQC44315.1 | -
nucleoside diphosphatase | GDP + H2O → GMP + H+ + phosphate | cytoplasm | 3.6.1.5 | KQC44315.1 | -
nucleoside diphosphatase | H2O + UDP → H+ + phosphate + UMP | cytoplasm | 3.6.1.5 | KQC44315.1 | -
nucleoside diphosphate kinase | ATP + dTDP → ADP + dTTP | cytoplasm | 2.7.4.6 | KQC42691.1 | -
nucleoside diphosphate kinase | ATP + GDP → ADP + GTP | cytoplasm | 2.7.4.6 | KQC42691.1 | -
nucleoside diphosphate kinase | ATP + dIDP ⇌ ADP + dITP | cytoplasm | 2.7.4.6 | KQC42691.1 | -
nucleoside diphosphate kinase | ATP + dUDP ⇌ ADP + dUTP | cytoplasm | 2.7.4.6 | KQC42691.1 | -
nucleoside triphosphatase | GTP + H2O → GDP + H+ + phosphate | cytoplasm | 3.6.1.5 | KQC40953.1 or KQC42129.1 or KQC42629.1 or KQC44315.1 or KQC45723.1 | -
nucleoside-diphosphate kinase (ATP:UDP) | ATP + UDP → ADP + UTP | cytoplasm | 2.7.4.6 | KQC42691.1 | -
nucleoside triphosphatase | H2O + UTP → H+ + phosphate + UDP | cytoplasm | 3.6.1.5 | KQC44315.1 | -
phosphoglucomutase | D-glucose 6-phosphate ⇌ D-glucose 1-phosphate | cytoplasm | 5.4.2.2 | KQC41859.1 or KQC42744.1 | -
purine-nucleoside phosphorylase | nicotinamide ribose + phosphate → alpha-D-ribose 1-phosphate(2-) + H+ + nicotinamide | cytoplasm | 2.4.2.1, 2.4.2.28, 3.2.2.3 | KQC44600.1 and KQC42144.1 and KQC42311.1 | -
guanosine phosphorylase | guanosine + phosphate ⇌ alpha-D-ribose 1-phosphate(2-) + guanine | mitochondrion | 2.4.2.1 | KQC42311.1 | -
pyruvate kinase | ADP + H+ + phosphoenolpyruvate → ATP + pyruvate | cytoplasm | 2.7.1.40 | KQC40835.1 or KQC45720.1 | -
ribonucleotide reductase | ADP + TRX1 → dADP + H2O + TRX1 disulphide | cytoplasm | 1.17.4.1 | KQC42993.1 or KQC43272.1 or KQC43717.1 or KQC44384.1 | -
ribonucleotide reductase | ADP + TRX1 → dADP + H2O + TRX1 disulphide | nucleus | 1.17.4.1 | KQC42993.1 or KQC43272.1 or KQC43717.1 or KQC44384.1 | -
ribonucleotide reductase | CDP + TRX1 → dCDP + H2O + TRX1 disulphide | nucleus | 1.17.4.1 | KQC42993.1 or KQC43272.1 or KQC43717.1 or KQC44384.1 | -
ribonucleotide reductase | GDP + TRX1 → dGDP + H2O + TRX1 disulphide | cytoplasm | 1.17.4.1 | KQC42993.1 or KQC43272.1 or KQC43717.1 or KQC44384.1 | -
ribonucleotide reductase | GDP + TRX1 → dGDP + H2O + TRX1 disulphide | nucleus | 1.17.4.1 | KQC42993.1 or KQC43272.1 or KQC43717.1 or KQC44384.1 | -
sulfate adenylyltransferase | ATP + H+ + sulphate → 5'-adenylyl sulfate + diphosphate | cytoplasm | 2.7.7.4 | KQC42964.1 | -
adenylyl-sulfate kinase | 5'-adenylyl sulfate + ATP → 3'-phospho-5'-adenylyl sulfate + ADP + H+ | cytoplasm | 2.7.1.25 | KQC42630.1 | -
sulfate adenylyltransferase (ADP) | ADP + H+ + sulphate → 5'-adenylyl sulfate + phosphate | cytoplasm | 2.7.7.5, 2.7.7.53 | KQC44486.1 or KQC45307.1 | -
ATPase, cytosolic | ATP [cytoplasm] + H2O [cytoplasm] → ADP [cytoplasm] + H+ [extracellular] + phosphate [cytoplasm] | several | 3.6.1.5, 3.6.3.6 | KQC44315.1 | -
nucleoside diphosphatase | CDP + H2O → CMP + H+ + phosphate | cytoplasm | 3.6.1.5 | KQC44315.1 | -
nucleoside diphosphatase | H2O + IDP → H+ + IMP + phosphate | cytoplasm | 3.6.1.5 | KQC44315.1 | -
nucleoside diphosphate kinase | ATP + CDP → ADP + CTP | cytoplasm | 2.7.4.6 | KQC42691.1 | -
nucleoside triphosphatase | CTP + H2O → CDP + H+ + phosphate | cytoplasm | 3.6.1.5 | KQC44315.1 | -
ribonucleotide reductase | CDP + TRX1 → dCDP + H2O + TRX1 disulphide | cytoplasm | 1.17.4.1 | KQC42993.1 or KQC43272.1 or KQC43717.1 or KQC44384.1 | -
nucleoside diphosphate kinase | ATP + dCDP → ADP + dCTP | cytoplasm | 2.7.4.6 | KQC42691.1 | -
nucleoside diphosphate kinase | ATP + IDP → ADP + ITP | cytoplasm | 2.7.4.6 | KQC42691.1 | -
nucleoside triphosphatase | H2O + ITP → H+ + IDP + phosphate | cytoplasm | 3.6.1.5 | KQC44315.1 | -

Subsystem: Purine metabolism